A KEGG organism pathway
Organism: Curtobacterium sp. 458 (Prokaryotes > Bacteria > Actinomycetota > Curtobacterium)
Derived from the reference map by orthology, which does not show that the pathway is active here.
Only part of this genome's gene assignments is listed here.

Reactions:
Pyruvate => (S)-2-Acetolactate. (S)-2-Acetolactate + CO2 <=> 2 Pyruvate (R00226, EC 2.2.1.6). Catalysed by acetolactate synthase I/III small subunit: ilvN (QPJ90_11740).
2-Oxobutanoate => (S)-2-Aceto-2-hydroxybutanoate. Pyruvate + 2-Oxobutanoate <=> (S)-2-Aceto-2-hydroxybutanoate + CO2 (R08648, EC 2.2.1.6). Catalysed by acetolactate synthase I/III small subunit: ilvN.
N-Acetyl-L-glutamate => N-Acetyl-L-glutamate 5-phosphate. ATP + N-Acetyl-L-glutamate <=> ADP + N-Acetyl-L-glutamate 5-phosphate (R02649, EC 2.7.2.8). Catalysed by acetylglutamate kinase: argB (QPJ90_07460).
(R)-2-Methylmalate => 2-Methylmaleate. (R)-2-Methylmalate <=> 2-Methylmaleate + H2O (R03896, EC 4.2.1.35). Catalysed by 3-isopropylmalate/(R)-2-methylmalate dehydratase small subunit: leuD (QPJ90_11970).
2-Methylmaleate => D-erythro-3-Methylmalate. 2-Methylmaleate + H2O <=> D-erythro-3-Methylmalate (R03898, EC 4.2.1.35). Catalysed by 3-isopropylmalate/(R)-2-methylmalate dehydratase small subunit: leuD.
alpha-Isopropylmalate => 2-Isopropylmaleate. alpha-Isopropylmalate <=> 2-Isopropylmaleate + H2O (R03968, EC 4.2.1.33). Catalysed by 3-isopropylmalate/(R)-2-methylmalate dehydratase small subunit: leuD.
2-Isopropylmaleate => (2R,3S)-3-Isopropylmalate. (2R,3S)-3-Isopropylmalate <=> 2-Isopropylmaleate + H2O (R04001, EC 4.2.1.33). Catalysed by 3-isopropylmalate/(R)-2-methylmalate dehydratase small subunit: leuD.
2-Oxoglutarate => Succinyl-CoA. 2-Oxoglutarate + CoA + NAD+ <=> Succinyl-CoA + CO2 + NADH + H+ (R08549, EC 1.2.1.105). Catalysed by dihydrolipoyl dehydrogenase: lpdA (QPJ90_14645).
2-Oxoadipate => Glutaryl-CoA. 2-Oxoadipate + CoA + NAD+ <=> Glutaryl-CoA + CO2 + NADH + H+ (R01933, EC 1.2.1.-). Catalysed by dihydrolipoyl dehydrogenase: lpdA.
Pyruvate => Acetyl-CoA. Pyruvate + CoA + NAD+ <=> Acetyl-CoA + CO2 + NADH + H+ (R00209, EC 1.2.1.104). Catalysed by pyruvate dehydrogenase E1 component: aceE (QPJ90_15320); dihydrolipoyl dehydrogenase: lpdA; pyruvate dehydrogenase E2 component (dihydrolipoyllysine-residue acetyltransferase): sucB (QPJ90_14650).
3-Methyl-2-oxobutanoic acid => 2-Methylpropanoyl-CoA. 3-Methyl-2-oxobutanoic acid + CoA + NAD+ <=> 2-Methylpropanoyl-CoA + CO2 + NADH + H+ (R01210, EC 1.2.1.25). Catalysed by dihydrolipoyl dehydrogenase: lpdA.
(S)-3-Methyl-2-oxopentanoic acid => (S)-2-Methylbutanoyl-CoA. (S)-3-Methyl-2-oxopentanoic acid + CoA + NAD+ <=> (S)-2-Methylbutanoyl-CoA + CO2 + NADH + H+ (R03171, EC 1.2.1.25). Catalysed by dihydrolipoyl dehydrogenase: lpdA.
alpha-Isopropylmalate => (2R,3S)-3-Isopropylmalate. (2R,3S)-3-Isopropylmalate <=> alpha-Isopropylmalate (R10170, EC 4.2.1.33). Catalysed by 3-isopropylmalate/(R)-2-methylmalate dehydratase small subunit: leuD.
4-Methyl-2-oxopentanoate => 3-Methylbutanoyl-CoA. 4-Methyl-2-oxopentanoate + CoA + NAD+ <=> 3-Methylbutanoyl-CoA + CO2 + NADH + H+ (R01651, EC 1.2.1.25). Catalysed by dihydrolipoyl dehydrogenase: lpdA.

This pathway is 2-Oxocarboxylic acid metabolism - Curtobacterium sp. 458.
KEGG pathway curb01210
Class: Pathway map

Modules complete in this genome:
Citrate cycle, second carbon oxidation, 2-oxoglutarate => oxaloacetate (M00011)
Pyruvate oxidation, pyruvate => acetyl-CoA (M00307)
